One subsystem of BH (cumbof/muODE), a genome-scale metabolic model of an organism or community that the file does not name: 15 reactions and 1 gene.

- H2O + NAD → 2 H+ + AMP + Nicotinamide ribonucleotide in the cytosol. NAD+ phosphohydrolase (EC 3.6.1.23, 3.6.1.9), encoded by CP136423_1_1066.
- H2O + FAD → 2 H+ + AMP + FMN in the cytosol. FAD nucleotidohydrolase (EC 3.6.1.23, 3.6.1.9), encoded by CP136423_1_1066.
- H2O + UDP-glucose → 2 H+ + UMP + Glucose-1-phosphate in the cytosol. UDP-glucose glucophosphohydrolase (EC 3.6.1.23, 3.6.1.9), encoded by CP136423_1_1066.
- H2O + GTP → PPi + 2 H+ + GMP in the cytosol. GTP diphosphohydrolase (diphosphate-forming) (EC 3.6.1.23, 3.6.1.9), encoded by CP136423_1_1066.
- H2O + 3-phosphoadenylylsulfate → 2 H+ + Adenosine 3-5-bisphosphate + Sulfate in the cytosol. 3'-phosphoadenylyl-sulfate sulfohydrolase (EC 3.6.1.23, 3.6.1.9), encoded by CP136423_1_1066.
- H2O + UTP → PPi + 2 H+ + UMP in the cytosol. Uridine triphosphate pyrophosphohydrolase (EC 3.6.1.23, 3.6.1.9), encoded by CP136423_1_1066.
- H2O + ITP → PPi + 2 H+ + IMP in the cytosol. Inosine 5'-triphosphate pyrophosphohydrolase (EC 3.6.1.23, 3.6.1.9), encoded by CP136423_1_1066.
- H2O + dGTP → PPi + 2 H+ + dGMP in the cytosol. 2'-Deoxyguanosine 5'-triphosphate diphosphohydrolase (EC 3.6.1.23, 3.6.1.9), encoded by CP136423_1_1066.
- H2O + dUTP → PPi + 2 H+ + dUMP in the cytosol. dUTP nucleotidohydrolase (EC 3.6.1.23, 3.6.1.9), encoded by CP136423_1_1066.
- H2O + XTP → PPi + 2 H+ + XMP in the cytosol. XTP pyrophosphohydrolase (EC 3.6.1.23, 3.6.1.9), encoded by CP136423_1_1066.
- H2O + Deamido-NAD → 2 H+ + AMP + Nicotinate ribonucleotide in the cytosol. Deamino-NAD+ nucleotidohydrolase (EC 3.6.1.23, 3.6.1.9), encoded by CP136423_1_1066.
- H2O + Dephospho-CoA → 2 H+ + AMP + Phosphopantetheine in the cytosol. Dephospho-CoA nucleotidohydrolase (EC 3.6.1.23, 3.6.1.9), encoded by CP136423_1_1066.
- H2O + dITP → PPi + 2 H+ + dIMP in the cytosol. 2'-Deoxyinosine-5'-triphosphate pyrophosphohydrolase (EC 3.6.1.23, 3.6.1.9), encoded by CP136423_1_1066.
- H2O + Dinucleotide → 2 Mononucleotide in the cytosol. Dinucleotide nucleotidohydrolase (EC 3.6.1.23, 3.6.1.9), encoded by CP136423_1_1066.
- H2O + 6-Thioinosine-5'-triphosphate → PPi + H+ + 6-Thioinosine 5'-monophosphate in the cytosol. inosine triphosphate pyrophosphatase (EC 3.6.1.23, 3.6.1.9), encoded by CP136423_1_1066.

Subsystem: tunicamycin biosynthesis